PWY-8184 in an organism or community that the file does not name
Subsystem of L_lactis_310 (DriesClose/Validation-PaRMMoSaHN), a genome-scale metabolic model of an organism or community that the file does not name. It holds 3 reactions and 1 gene.

1. L-Leucine:2-oxoglutarate aminotransferase (rxn00806_c0), EC 2.6.1.42
   2-Oxoglutarate + L-Leucine ⇌ L-Glutamate + 4MOP  (cytosol)
   Genes: MAHDIM_07335

2. L-Valine:2-oxoglutarate aminotransferase (rxn00903_c0), EC 2.6.1.42
   2-Oxoglutarate + L-Valine ⇌ L-Glutamate + 3-Methyl-2-oxobutanoate  (cytosol)
   Genes: MAHDIM_07335

3. L-Isoleucine:2-oxoglutarate aminotransferase (rxn01575_c0), EC 2.6.1.42
   2-Oxoglutarate + L-Isoleucine ⇌ L-Glutamate + 3MOP  (cytosol)
   Genes: MAHDIM_07335